Bacteroides_massiliensis_B846dnLKV334 (opencobra/cobratoolbox): Lipopolysaccharide biosynthesis
Organism: Phocaeicola massiliensis
30 reactions and 11 genes.

- D-Arabinose 5-phosphate + H2O + Phosphoenolpyruvate <-> 3-Deoxy-D-manno-octulosonate 8-phosphate + phosphate in the cytosol. 3-deoxy-D-manno-octulosonic-acid 8-phosphate synthease, reversible, encoded by g.29559.CDS.1335.
- H2O + 3-Deoxy-D-manno-octulosonate 8-phosphate -> 3-Deoxy-D-manno-2-octulosonate + phosphate in the cytosol. 3-deoxy-manno-octulosonate-8-phosphatase (EC 3.1.3.45), encoded by g.29559.CDS.845.
- CTP + 3-Deoxy-D-manno-2-octulosonate -> CMP-3-deoxy-D-manno-octulosonate + Diphosphate in the cytosol. 3-deoxy-manno-octulosonate cytidylyltransferase (EC 2.7.7.38), encoded by g.29559.CDS.1613 or g.29559.CDS.991.
- CMP-3-deoxy-D-manno-octulosonate + KDO-lipid IV(A) <-> CMP + H+ + KDO(2)-lipid IV(A) in the cytosol. 3-deoxy-D-manno-octulosonic acid transferase, encoded by g.29559.CDS.2306.
- Dodecanoyl-ACP (n-C12:0ACP) + KDO(2)-lipid IV(A) -> acyl carrier protein + KDO(2)-lipid IV(A) with laurate in the cytosol. Endotoxin Synthesis (lauroyl transferase) (EC 2.3.1.241), encoded by g.29559.CDS.3946.
- KDO(2)-lipid IV(A) with laurate + Myristoyl-ACP (n-C14:0ACP) -> acyl carrier protein + KDO(2)-lipid (A) in the cytosol. Endotoxin Synthesis (myristoyl transferase) (EC 2.3.1.243), encoded by unknown gene.
- ADP-L-glycero-D-manno-heptose + KDO(2)-lipid (A) -> ADP + H+ + heptosyl-kdo2-lipidA in the cytosol. heptosyltransferase I (LPS core synthesis) (EC 2.4), encoded by unknown gene.
- ADP-L-glycero-D-manno-heptose + heptosyl-kdo2-lipidA -> ADP + H+ + heptosyl-heptosyl-kdo2-lipidA in the cytosol. heptosyltransferase II (LPS core synthesis) (EC 2), encoded by unknown gene.
- ATP + heptosyl-heptosyl-kdo2-lipidA -> ADP + H+ + phospho-heptosyl-heptosyl-kdo2-lipidA in the cytosol. LPS heptose kinase I (LPS core synthesis), encoded by unknown gene.
- ADP-L-glycero-D-manno-heptose + phospho-heptosyl-heptosyl-kdo2-lipidA -> ADP + H+ + heptosyl-phospho-heptosyl-heptosyl-kdo2-lipidA in the cytosol. heptosyltransferase III (LPS core synthesis), encoded by unknown gene.
- ATP + heptosyl-phospho-heptosyl-heptosyl-kdo2-lipidA -> ADP + H+ + phospho-heptosyl-phospho-heptosyl-heptosyl-kdo2-lipidA in the cytosol. LPS heptose kinase II (LPS core synthesis), encoded by unknown gene.
- CMP-3-deoxy-D-manno-octulosonate + phospho-heptosyl-phospho-heptosyl-heptosyl-kdo2-lipidA -> CMP + H+ + kdo-phospho-heptosyl-phospho-heptosyl-heptosyl-kdo2-lipidA in the cytosol. 3-deoxy-D-manno-octulosonic acid transferase III (LPS core biosynthesis), encoded by unknown gene.
- dTDP-L-rhamnose + kdo-phospho-heptosyl-phospho-heptosyl-heptosyl-kdo2-lipidA -> dTDP + H+ + inner core oligosaccharide lipid A (E coli) in the cytosol. rhamnosyltransferase I (LPS core biosynthesis), encoded by unknown gene.
- inner core oligosaccharide lipid A (E coli) + UDPglucose -> glucosyl-inner core oligosaccharide lipid A + H+ + UDP in the cytosol. glucosyltransferase I (LPS core synthesis), encoded by unknown gene.
- glucosyl-inner core oligosaccharide lipid A + UDPglucose -> galactosyl-glucosyl-inner core oligosaccharide lipid A + H+ + UDP in the cytosol. galactosyltransferase I (LPS core synthesis), encoded by unknown gene.
- galactosyl-glucosyl-inner core oligosaccharide lipid A + UDPglucose -> glucosyl-galactosyl-glucosyl-inner core oligosaccharide lipid A + H+ + UDP in the cytosol. glucosyltransferase II (LPS core synthesis), encoded by unknown gene.
- glucosyl-galactosyl-glucosyl-inner core oligosaccharide lipid A + UDPglucose -> glucosyl-glucosyl-galactosyl-glucosyl-inner core oligosaccharide lipid A + H+ + UDP in the cytosol. glucosyltransferase III (LPS core synthesis), encoded by unknown gene.
- ADP-L-glycero-D-manno-heptose + glucosyl-glucosyl-galactosyl-glucosyl-inner core oligosaccharide lipid A -> ADP + core oligosaccharide lipid A + H+ in the cytosol. heptosyltransferase IV (LPS core synthesis) (EC 2.4.1.56), encoded by unknown gene.
- CMP-3-deoxy-D-manno-octulosonate + 2,3,23-Tetrakis(beta-hydroxymyristoyl)-D-glucosaminyl-1,6-beta-D-glucosamine 1,4-bisphosphate -> CMP + H+ + KDO-lipid IV(A) in the cytosol. 3-deoxy-D-manno-octulosonic acid transferase (EC 2.4.99.12), encoded by g.29559.CDS.2306.
- Sedoheptulose 7-phosphate <-> D-Glycero-D-manno-heptose 7-phosphate in the cytosol. sedoheptulose 7-phosphate isomerase (reversible), encoded by unknown gene.
- ATP + D-Glycero-D-manno-heptose 7-phosphate -> ADP + D-Glycero-D-manno-heptose 1,7-bisphosphate + H+ in the cytosol. D-glycero-D-manno-heptose 7-phosphate kinase, encoded by unknown gene.
- D-Glycero-D-manno-heptose 1,7-bisphosphate + H2O -> D-Glycero-D-manno-heptose 1-phosphate + phosphate in the cytosol. D-glycero-D-manno-heptose 1,7-bisphosphate phosphatase, encoded by unknown gene.
- ATP + D-Glycero-D-manno-heptose 1-phosphate + H+ -> ADP-D-glycero-D-manno-heptose + Diphosphate in the cytosol. D-glycero-D-manno-hepose 1-phosphate adenyltransferase (EC 2.7.7.70), encoded by unknown gene.
- ADP-D-glycero-D-manno-heptose -> ADP-L-glycero-D-manno-heptose in the cytosol. ADP-D-glycero-D-manno-heptose epimerase (EC 5.1.3.20), encoded by unknown gene.
- dTDP-4-dehydro-6-deoxy-L-mannose(2-) + H+ + NADPH <-> dTDP-L-rhamnose + NADP+ in the cytosol. dTDP-4-dehydrorhamnose reductase, reversible, encoded by g.29559.CDS.875 or g.29559.CDS.875.
- H2O + UDP-3-O-(3-hydroxytetradecanoyl)-N-acetylglucosamine -> acetate + UDP-3-O-(3-hydroxytetradecanoyl)-D-glucosamine in the cytosol. UDP-3-O-acetylglucosamine deacetylase (EC 3.5.1.108), encoded by unknown gene.
- (R)-3-Hydroxytetradecanoyl-[acyl-carrier protein] + UDP-3-O-(3-hydroxytetradecanoyl)-D-glucosamine -> acyl carrier protein + H+ + UDP-2,3-bis(3-hydroxytetradecanoyl)glucosamine in the cytosol. UDP-3-O-(3-hydroxymyristoyl)glucosamine acyltransferase (EC 2.3.1.191), encoded by g.29559.CDS.371.
- 2,3-Bis(3-hydroxytetradecanoyl)-beta-D-glucosaminyl 1-phosphate + UDP-2,3-bis(3-hydroxytetradecanoyl)glucosamine -> H+ + Lipid A Disaccharide + UDP in the cytosol. Lipid A disaccaride synthase (EC 2.4.1.182), encoded by g.29559.CDS.114.
- ATP + Lipid A Disaccharide -> ADP + H+ + 2,3,23-Tetrakis(beta-hydroxymyristoyl)-D-glucosaminyl-1,6-beta-D-glucosamine 1,4-bisphosphate in the cytosol. Tetraacyldisaccharide 4kinase (EC 2.7.1.130), encoded by g.29559.CDS.3469.
- H2O + UDP-2,3-bis(3-hydroxytetradecanoyl)glucosamine -> 2 H+ + 2,3-Bis(3-hydroxytetradecanoyl)-beta-D-glucosaminyl 1-phosphate + UMP in the cytosol. UDP-sugar hydrolase (EC 3.6.1.54), encoded by g.29559.CDS.2627.

Genes: g.29559.CDS.2306, g.29559.CDS.3946, g.29559.CDS.1613, g.29559.CDS.991, g.29559.CDS.845, g.29559.CDS.1335, g.29559.CDS.114, g.29559.CDS.875, g.29559.CDS.3469, g.29559.CDS.371, g.29559.CDS.2627